Pathway: Ether lipid metabolism - Klebsiella pneumoniae Kp52.145
KEGG pathway kpnk00565
Organism: Klebsiella pneumoniae Kp52.145 (Prokaryotes > Bacteria > Enterobacteria > Klebsiella)
Projected from a reference pathway through KEGG orthologs, so not all of it need apply to this organism.
Class: Metabolism > Lipid metabolism

## Reactions
* O-1-Alk-1-enyl-2-acyl-sn-glycero-3-phosphoethanolamine => 1-(1-Alkenyl)-sn-glycero-3-phosphoethanolamine. O-1-Alk-1-enyl-2-acyl-sn-glycero-3-phosphoethanolamine + H2O <=> 1-(1-Alkenyl)-sn-glycero-3-phosphoethanolamine + Carboxylate (R07379, EC 3.1.1.4). Catalysed by phospholipase A1/A2: pldA (BN49_4547).
* 1-Radyl-2-acyl-sn-glycero-3-phosphocholine => 1-Organyl-2-lyso-sn-glycero-3-phosphocholine. 1-Radyl-2-acyl-sn-glycero-3-phosphocholine + H2O <=> 1-Organyl-2-lyso-sn-glycero-3-phosphocholine + Carboxylate (R07387, EC 3.1.1.4). Catalysed by phospholipase A1/A2: pldA.
